Cardiolipin Biosynthesis CL(a-13:0/a-13:0/17:0/21:0) (SMP0348335)

Organism: Homo sapiens
Category: Metabolite Pathway / Metabolic

Reactions among these elements
1. Dihydroxyacetone phosphate + NADH => Glycerol 3-phosphate + NAD; catalyst: Glycerol-3-phosphate dehydrogenase [NAD(+)], cytoplasmic (GPD1)
2. Anteisotridecanoyl-CoA + Glycerol 3-phosphate => Coenzyme A + LysoPA(a-13:0/0:0); catalyst: Glycerol-3-phosphate acyltransferase (GPAM)
3. LysoPA(a-13:0/0:0) + Anteisotridecanoyl-CoA => PA(a-13:0/a-13:0) + Coenzyme A; catalyst: 1-Acyl-sn-glycerol-3-phosphate acyltransferase epsilon (AGPAT5)
4. Cytidine triphosphate + PA(a-13:0/a-13:0) => Pyrophosphate + CDP-DG(a-13:0/a-13:0); catalyst: Phosphatidate cytidylyltransferase 2 (CDS2)
5. CDP-DG(a-13:0/a-13:0) + Glycerol 3-phosphate => PGP(a-13:0/a-13:0) + Cytidine monophosphate; catalyst: CDP-diacylglycerol--glycerol-3-phosphate 3-phosphatidyltransferase, mitochondrial (PGS1)

Proteins
Glycerol-3-phosphate dehydrogenase [NAD(+)], cytoplasmic (GPD1, P21695); 1-Acyl-sn-glycerol-3-phosphate acyltransferase epsilon (AGPAT5, Q9NUQ2); Phosphatidate cytidylyltransferase 2 (CDS2, O95674); CDP-diacylglycerol--glycerol-3-phosphate 3-phosphatidyltransferase, mitochondrial (PGS1, Q32NB8); Phosphatidylglycerophosphatase and protein-tyrosine phosphatase 1 (PTPMT1, Q8WUK0); Cardiolipin synthase (CRLS1, Q9UJA2); Glycerol-3-phosphate acyltransferase

Genes in the diagram
GPAM

Metabolites
Anteisotridecanoyl-CoA; CDP-DG(a-13:0/a-13:0); Coenzyme A; Cytidine monophosphate; Cytidine triphosphate; Dihydroxyacetone phosphate; Glycerol 3-phosphate; Hydrogen Ion; LysoPA(a-13:0/0:0); NAD; NADH; PA(a-13:0/a-13:0); PG(16:0/16:0); PGP(a-13:0/a-13:0); Phosphate; Pyrophosphate; Water

Description
Cardiolipin (CL) is an important component of the inner mitochondrial membrane where it constitutes about 20% of the total lipid composition. It is essential for the optimal function of numerous enzymes that are involved in mitochondrial energy metabolism (Wikipedia). Cardiolipin biosynthesis occurs mainly in the mitochondria, but there also exists an alternative synthesis route for CDP-diacylglycerol that takes place in the endoplasmic reticulum. This second route may supplement this pathway. All membrane-localized enzymes are coloured dark green in the image. First, dihydroxyacetone phosphate (or glycerone phosphate) from glycolysis is used by the cytosolic enzyme glycerol-3-phosphate dehydrogenase [NAD(+)] to synthesize sn-glycerol 3-phosphate. Second, the mitochondrial outer membrane enzyme glycerol-3-phosphate acyltransferase esterifies an acyl-group to the sn-1 position of sn-glycerol 3-phosphate to form 1-acyl-sn-glycerol 3-phosphate (lysophosphatidic acid or LPA). Third, the enzyme 1-acyl-sn-glycerol-3-phosphate acyltransferase converts LPA into phosphatidic acid (PA or 1,2-diacyl-sn-glycerol 3-phosphate) by esterifying an acyl-group to the sn-2 position of the glycerol backbone. PA is then transferred to the inner mitochondrial membrane to continue cardiolipin synthesis. Fourth, magnesium-dependent phosphatidate cytidylyltransferase catalyzes the conversion of PA into CDP-diacylglycerol. Fifth, CDP-diacylglycerol--glycerol-3-phosphate 3-phosphatidyltransferase synthesizes phosphatidylglycerophosphate (PGP). Sixth, phosphatidylglycerophosphatase and protein-tyrosine phosphatase dephosphorylates PGP to form phosphatidylglycerol (PG). Last, cardiolipin synthase catalyzes the synthesis of cardiolipin by transferring a phosphatidyl group from a second CDP-diacylglycerol to PG. It requires a divalent metal cation cofactor.

References
PMID 16678169, PMID 21173190, PMID 22409430, PMID 16460752, PMID 24549054, PMID 7772607, PMID 14702039, PMID 17974005